One subsystem of KBase model GCF_000024185.1, a genome-scale metabolic model of Methanobrevibacter ruminantium M1: 11 reactions and 7 genes.
The model file names no subsystems; reactions are grouped by the subsystem or pathway that their identifiers have in BiGG, VMH, KEGG or MetaCyc, so a group may be only a fragment of its pathway.

reaction | equation | compartment | EC | gene rule | PMID
L-glutamate 5-semialdehyde dehydratase (spontaneous) | L-Glutamate5-semialdehyde → H2O + H+ + 1-Pyrroline-5-carboxylate | cytosol | - | - | -
N2-Acetyl-L-ornithine:2-oxoglutarate aminotransferase | 2-Oxoglutarate + N-Acetylornithine ⇌ L-Glutamate + 2-Acetamido-5-oxopentanoate | cytosol | 2.6.1.11 | MRU_RS00755 | -
Acetyl-CoA:L-glutamate N-acetyltransferase | Acetyl-CoA + L-Glutamate → CoA + H+ + N-Acetyl-L-glutamate | cytosol | 2.3.1.1 | argJ | -
N2-Acetyl-L-ornithine:L-glutamate N-acetyltransferase | L-Glutamate + N-Acetylornithine ⇌ Ornithine + N-Acetyl-L-glutamate | cytosol | 2.3.1.35 | argJ | -
Carbamoyl-phosphate:L-ornithine carbamoyltransferase | Ornithine + Carbamoylphosphate → Phosphate + H+ + Citrulline | cytosol | 2.1.3.3 | argF | -
L-ornithine ammonia-lyase (cyclizing; L-proline-forming) | Ornithine → NH3 + L-Proline | cytosol | 4.3.1.12 | - | -
L-ornithine carboxy-lyase (putrescine-forming) | Ornithine + H+ → CO2 + Putrescine | cytosol | 4.1.1.17 | - | -
ATP:N-acetyl-L-glutamate 5-phosphotransferase | ATP + N-Acetyl-L-glutamate ⇌ ADP + n-acetylglutamyl-phosphate | cytosol | 2.7.2.8 | argB | -
N-acetyl-L-glutamate-5-semialdehyde:NADP+ 5-oxidoreductase (phosphrylating) | NADPH + H+ + n-acetylglutamyl-phosphate → NADP + Phosphate + 2-Acetamido-5-oxopentanoate | cytosol | 1.2.1.38 | argC | -
4-Guanidinobutanamide amidohydrolase | H2O + 4-Guanidinobutanamide → NH3 + 4-Guanidinobutanoate | cytosol | 3.5.1.4 | MRU_RS03085 | -
Agmatine amidinohydrolase | H2O + Agmatine → Urea + Putrescine | cytosol | 3.5.3.11 | speB | -

Subsystem: Arginine and proline metabolism